Cofactor and Prosthetic Group Biosynthesis in an organism or community that the file does not name
Subsystem of SRR9274800.asm1 (Gibbons-Lab/2021_microbiome_course_data), a genome-scale metabolic model of an organism or community that the file does not name. It holds 86 reactions and 67 genes.
The model file names no subsystems; reactions are grouped by the subsystem or pathway that their identifiers have in BiGG, VMH, KEGG or MetaCyc, so a group may be only a fragment of its pathway.

- Chorismate + L-Glutamine => 4-amino-4-deoxychorismate + L-Glutamate in the cytosol. 4-amino-4-deoxychorismate synthase (EC 2.6.1.85), encoded by k141_40_34 or k141_58_68 or (k141_40_34 and k141_58_68). Rhea 11672, 11673; KEGG R01716; MetaNetX MNXR95440.
- 4-amino-4-deoxychorismate => 4-Aminobenzoate + H+ + Pyruvate in the cytosol. 4-aminobenzoate synthase (EC 4.1.3.38), encoded by k141_58_68. Rhea 16201, 16202; KEGG R05553; MetaNetX MNXR95436.
- 4-Aminobenzoate + 6-hydroxymethyl-dihydropterin pyrophosphate => Dihydropteroate + Diphosphate in the cytosol. Dihydropteroate synthase (EC 2.5.1.15), encoded by k141_16_85. Rhea 19949, 19950; KEGG R03067; MetaNetX MNXR140085.
- ATP + Dihydropteroate + L-Glutamate => ADP + 7,8-Dihydrofolate + H+ + Phosphate in the cytosol. Dihydrofolate synthase (EC 6.3.2.12, 6.3.2.17), encoded by k141_34_96. Rhea 23584, 23585; KEGG R02237; MetaNetX MNXR140043.
- 7,8-Dihydrofolate + H+ + NADPH <=> NADP+ + 5,6,7,8-Tetrahydrofolate in the cytosol. Dihydrofolate reductase (EC 1.5.1.3), encoded by k141_16_104 or k141_16_105 or k141_16_85. Rhea 15009, 15010; KEGG R00939; MetaNetX MNXR97401.
- Glyceraldehyde 3-phosphate + H+ + Pyruvate => CO2 + 1-deoxy-D-xylulose 5-phosphate in the cytosol. 1-deoxy-D-xylulose 5-phosphate synthase (EC 2.2.1.7), encoded by k141_63_44. Rhea 12605, 12606; KEGG R05636; MetaNetX MNXR97831.
- 1-deoxy-D-xylulose 5-phosphate + H+ + NADPH => 2-C-methyl-D-erythritol 4-phosphate + NADP+ in the cytosol. 1-deoxy-D-xylulose reductoisomerase (EC 1.1.1.267), encoded by k141_44_53. Rhea 13717, 13718; KEGG R05688; MetaNetX MNXR97830.
- 2-C-methyl-D-erythritol 4-phosphate + CTP + H+ => 4-(cytidine 5'-diphospho)-2-C-methyl-D-erythritol + Diphosphate in the cytosol. 2-C-methyl-D-erythritol 4-phosphate cytidylyltransferase (EC 2.7.7.60), encoded by k141_41_127. Rhea 13429, 13430; KEGG R05633; MetaNetX MNXR96807.
- 4-(cytidine 5'-diphospho)-2-C-methyl-D-erythritol + ATP => 2-phospho-4-(cytidine 5'-diphospho)-2-C-methyl-D-erythritol + ADP + H+ in the cytosol. 4-(cytidine 5'-diphospho)-2-C-methyl-D-erythritol kinase (EC 2.7.1.148), encoded by k141_58_3. Rhea 18437, 18438; KEGG R05634; MetaNetX MNXR96558.
- 2-phospho-4-(cytidine 5'-diphospho)-2-C-methyl-D-erythritol => 2-C-methyl-D-erythritol 2,4-cyclodiphosphate + CMP in the cytosol. 2-C-methyl-D-erythritol 2,4-cyclodiphosphate synthase (EC 4.6.1.12), encoded by k141_63_176. Rhea 23864, 23865; KEGG R05637; MetaNetX MNXR101424.
- 2-C-methyl-D-erythritol 2,4-cyclodiphosphate + NADH => 1-hydroxy-2-methyl-2-(E)-butenyl 4-diphosphate + H2O + NAD+ in the cytosol. 2C-methyl-D-erythritol 2,4 cyclodiphosphate dehydratase, encoded by k141_44_54. MetaNetX MNXR101448.
- 1-hydroxy-2-methyl-2-(E)-butenyl 4-diphosphate + H+ + NADH => Dimethylallyl diphosphate + H2O + NAD+ in the cytosol. 1-hydroxy-2-methyl-2-(E)-butenyl 4-diphosphate reductase (dmpp) (EC 1.17.1.2), encoded by k141_34_88 or k141_63_181. MetaNetX MNXR97524.
- Dimethylallyl diphosphate + Isopentenyl diphosphate => Geranyl diphosphate + Diphosphate in the cytosol. Dimethylallyltranstransferase (EC 2.5.1.1), encoded by k141_59_27. Rhea 22408, 22409; KEGG R01658; MetaNetX MNXR97512.
- Geranyl diphosphate + Isopentenyl diphosphate => Farnesyl diphosphate + Diphosphate in the cytosol. Geranyltranstransferase (EC 2.5.1.10), encoded by k141_44_57 or k141_59_27. Rhea 19361, 19362; KEGG R02003; MetaNetX MNXR99634.
- Farnesyl diphosphate + 5 Isopentenyl diphosphate => All-trans-Octaprenyl diphosphate + 5 Diphosphate in the cytosol. Octaprenyl pyrophosphate synthase (EC 2.5.1.90), encoded by k141_59_27. Rhea 27798, 27799; KEGG R09248; MetaNetX MNXR102153.
- 1,4-Dihydroxy-2-naphthoate + All-trans-Octaprenyl diphosphate => 2-Demethylmenaquinone 8 + CO2 + H+ + Diphosphate in the cytosol. 1,4-dihydroxy-2-naphthoate octaprenyltransferase, encoded by k141_16_116. MetaNetX MNXR97406.
- Farnesyl diphosphate + 8 Isopentenyl diphosphate + H+ => 8 Diphosphate + Undecaprenyl diphosphate in the cytosol. Undecaprenyl diphosphate synthase (EC 2.5.1.31), encoded by k141_44_57. MetaNetX MNXR105043.
- 1-hydroxy-2-methyl-2-(E)-butenyl 4-diphosphate + H+ + NADH => H2O + Isopentenyl diphosphate + NAD+ in the cytosol. 1-hydroxy-2-methyl-2-(E)-butenyl 4-diphosphate reductase (ipdp) (EC 1.17.1.2), encoded by k141_34_88 or k141_63_181. MetaNetX MNXR100874.
- ATP + L-Cysteine + 1-deoxy-D-xylulose 5-phosphate + L-Tyrosine => 4-Hydroxy-benzyl alcohol + 4-Methyl-5-(2-phosphoethyl)-thiazole + L-Alanine + AMP + CO2 + H2O + H+ + Diphosphate in the cytosol. Thiazole phosphate synthesis, encoded by k141_34_71 or k141_63_117 or k141_63_118 or (k141_34_71 and k141_63_117) or (k141_34_71 and k141_63_118) or (k141_63_117 and k141_63_118) or (k141_34_71 and k141_63_117 and k141_63_118). MetaNetX MNXR104858.
- 2-Methyl-4-amino-5-hydroxymethylpyrimidine diphosphate + 4-Methyl-5-(2-phosphoethyl)-thiazole + H+ => Diphosphate + Thiamin monophosphate in the cytosol. Thiamine-phosphate diphosphorylase (EC 2.5.1.3), encoded by k141_44_68 or k141_44_70. Rhea 22328, 22329; KEGG R03223; MetaNetX MNXR104908.
- ATP + Thiamin monophosphate => ADP + Thiamine diphosphate in the cytosol. Thiamine-phosphate kinase (EC 2.7.4.16), no gene assigned. Rhea 15913, 15914; KEGG R00617; MetaNetX MNXR104907.
- H2O + Thiamine diphosphate => H+ + Phosphate + Thiamin monophosphate in the cytosol. Thiamin pyrophosphatase (EC 3.6.1.-, 3.6.1.15), encoded by k141_6_36. Rhea 27998, 27999; KEGG R00615; MetaNetX MNXR104756.
- L-Alanine + Pyridoxal 5'-phosphate => Pyridoxamine 5'-phosphate + Pyruvate in the cytosol. Alanine transaminase, encoded by k141_63_139. Rhea 30023, 30024; MetaNetX MNXR95699.
- H2O + Pyridoxamine 5'-phosphate => Phosphate + Pyridoxamine in the cytosol. Hypothetical enyme (EC 3.1.3.74), no gene assigned. Rhea 25135, 25136; KEGG R02494; MetaNetX MNXR100763.
- ATP + Pyridoxamine => ADP + H+ + Pyridoxamine 5'-phosphate in the cytosol. Pyridoxamine kinase (EC 2.7.1.35), encoded by k141_47_31. Rhea 25104, 25105; KEGG R02493; MetaNetX MNXR103357.
- H2O + O2 + Pyridoxamine 5'-phosphate => Hydrogen peroxide + Ammonium + Pyridoxal 5'-phosphate in the cytosol. Pyridoxamine 5'-phosphate oxidase (EC 1.4.3.5), no gene assigned. Rhea 15817, 15818; KEGG R00277; MetaNetX MNXR103355.
- D-Alanine + Pyridoxal 5'-phosphate => Pyridoxamine 5'-phosphate + Pyruvate in the cytosol. D-alanine transaminase, encoded by k141_63_139. Rhea 28562, 28563; KEGG R01147; MetaNetX MNXR95697.
- H2O + Pyridoxal 5'-phosphate => Phosphate + Pyridoxal in the cytosol. Pyridoxal 5-phosphate phosphatase (EC 3.1.3.74), no gene assigned. Rhea 20533, 20534; KEGG R00173; MetaNetX MNXR103368.
- Glyceraldehyde 3-phosphate + L-Glutamine + D-Ribulose 5-phosphate <=> L-Glutamate + 3 H2O + H+ + Phosphate + Pyridoxal 5'-phosphate in the cytosol. Pyridoxal 5-phosphate synthase (EC 4.3.3.6), encoded by k141_63_31 or (k141_63_31 and k141_63_32). KEGG R07456; MetaNetX MNXR103369.
- ATP + L-Glutamate + TRNA (Glu) => AMP + L-Glutamyl-tRNA(Glu) + Diphosphate in the cytosol. Glutamyl-tRNA synthetase (EC 6.1.1.17, 6.1.1.24), encoded by k141_82_2. KEGG R05578; MetaNetX MNXR100295.
- L-Glutamyl-tRNA(Glu) + H+ + NADPH => L-Glutamate 1-semialdehyde + NADP+ + TRNA (Glu) in the cytosol. Glutamyl-tRNA reductase (EC 1.2.1.70), no gene assigned. KEGG R04109; MetaNetX MNXR100294.
- L-Glutamate 1-semialdehyde <=> 5-Amino-4-oxopentanoate in the cytosol. Glutamate-1-semialdehyde aminotransferase (EC 5.4.3.8), encoded by k141_58_42. Rhea 14265, 14266; KEGG R02272; MetaNetX MNXR99850.
- L-Glutamate + 2-Oxo-3-hydroxy-4-phosphobutanoate <=> 2-Oxoglutarate + O-Phospho-4-hydroxy-L-threonine in the cytosol. O-Phospho-4-hydroxy-L-threonine:2-oxoglutarate aminotransferase (EC 2.6.1.52), no gene assigned. Rhea 16573, 16574; KEGG R05085; MetaNetX MNXR102169.
- H2O + O-Phospho-4-hydroxy-L-threonine => 4-Hydroxy-L-threonine + Phosphate in the cytosol. 4-Hydroxy-L-threonine synthase (EC 4.2.3.1), encoded by k141_63_138. Rhea 30659, 30660; KEGG R05086; MetaNetX MNXR95024.
- 2-Demethylmenaquinol 8 + S-Adenosyl-L-methionine => S-Adenosyl-L-homocysteine + H+ + Menaquinol 8 in the cytosol. S-adenosylmethione:2-demthylmenaquinole methyltransferase (menaquinone 8) (EC 2.1.1.163), no gene assigned. Rhea 30063, 30064; MetaNetX MNXR95819.
- 5-amino-1-(5-phospho-D-ribosyl)imidazole + H2O + NAD+ => 4-Amino-2-methyl-5-phosphomethylpyrimidine + 2 Formate + 3 H+ + NADH in the cytosol. 4-amino-2-methyl-5-phosphomethylpyrimidine synthetase, encoded by k141_44_70. MetaNetX MNXR142626.
- 4-Amino-2-methyl-5-phosphomethylpyrimidine + ATP => 2-Methyl-4-amino-5-hydroxymethylpyrimidine diphosphate + ADP in the cytosol. Phosphomethylpyrimidine kinase (EC 2.7.4.7), encoded by k141_44_68 or k141_47_31. MetaNetX MNXR143305.
- L-Aspartate + Ubiquinone-8 => H+ + Iminoaspartate + Ubiquinol-8 in the cytosol. L-aspartate oxidase, encoded by k141_34_73. Rhea 28683, 28684; MetaNetX MNXR96091.
- Dihydroxyacetone phosphate + Iminoaspartate => 2 H2O + Phosphate + Quinolinate in the cytosol. Quinolinate synthase (EC 2.5.1.72), encoded by k141_34_74. Rhea 25888, 25889; KEGG R04292; MetaNetX MNXR103400.
- 2 H+ + 5-Phospho-alpha-D-ribose 1-diphosphate + Quinolinate => CO2 + Nicotinate D-ribonucleotide + Diphosphate in the cytosol. Nicotinate-nucleotide diphosphorylase (carboxylating) (EC 2.4.2.19), encoded by k141_34_72. Rhea 12733, 12734; KEGG R03348; MetaNetX MNXR101980.
- L-Aspartate + Menaquinone 8 => H+ + Iminoaspartate + Menaquinol 8 in the cytosol. L-aspartate oxidase, encoded by k141_34_73. Rhea 29191, 29192; MetaNetX MNXR96092.
- L-Aspartate + Fumarate => H+ + Iminoaspartate + Succinate in the cytosol. L-aspartate oxidase (EC 1.5.99), encoded by k141_34_73. Rhea 30043, 30044; MetaNetX MNXR96093.
- L-Aspartate + O2 => Hydrogen peroxide + H+ + Iminoaspartate in the cytosol. L-aspartate oxidase (EC 1.4.3.16), encoded by k141_34_73. Rhea 25876, 25877; KEGG R00481; MetaNetX MNXR96094.
- ATP + 1-deoxy-D-xylulose => ADP + 1-deoxy-D-xylulose 5-phosphate + H+ in the cytosol. 1-Deoxy-D-xylulose kinase (EC 2.7.1), encoded by k141_13_2 or k141_16_53. Rhea 27990, 27991; MetaNetX MNXR97832.
- Reduced ferredoxin + H+ + NADP+ => Oxidized ferredoxin + NADPH in the cytosol. R01195, encoded by k141_82_75.
- ATP + GDP => AMP + H+ + Guanosine 3',5'-bis(diphosphate) in the cytosol. GDP diphosphokinase (EC 2.7.6.5), encoded by k141_34_43 or k141_59_14. Rhea 28098, 28099; MetaNetX MNXR100088.
- H2O + Guanosine 3',5'-bis(diphosphate) => GDP + Diphosphate in the cytosol. Guanosine-3',5'-bis(diphosphate) 3'-diphosphatase (EC 3.1.7.2), encoded by k141_34_43 or k141_59_14. Rhea 14253, 14254; KEGG R00336; MetaNetX MNXR103109.
- Oxidized glutathione + H+ + NADPH <=> 2 Reduced glutathione + NADP+ in the cytosol. Glutathione oxidoreductase (EC 1.8.1.7), encoded by k141_2_3. Rhea 11740, 11741; KEGG R00115; MetaNetX MNXR100098.
- Reduced glutathione + H2O => Cys Gly + L-Glutamate in the periplasm. Glutathione hydralase (periplasmic) (EC 3.4.19.13), no gene assigned. Rhea 28807, 28808; KEGG R00494; MetaNetX MNXR100136.
- GTP + H2O => 2-Amino-4-hydroxy-6-(erythro-1,2,3-trihydroxypropyl)dihydropteridine triphosphate + Formate + H+ in the cytosol. GTP cyclohydrolase I (EC 3.5.4.16), encoded by k141_16_86. Rhea 17473, 17474; KEGG R00424; MetaNetX MNXR100453.
- 2-Amino-4-hydroxy-6-(erythro-1,2,3-trihydroxypropyl)dihydropteridine triphosphate + H2O => Dihydroneopterin monophosphate + H+ + Diphosphate in the cytosol. Dihydroneopterin triphosphate pyrophosphatase (EC 3.6.1.67), encoded by k141_41_51 or k141_58_85 or k141_63_22 or k141_71_1. Rhea 25302, 25303; KEGG R04638; MetaNetX MNXR97680.
- Dihydroneopterin monophosphate + H2O => Dihydroneopterin + Phosphate in the cytosol. Dihydroneopterin monophosphate dephosphorylase (EC 3.6.1.-), encoded by k141_41_51 or k141_63_22 or k141_71_1. Rhea 25306, 25307; KEGG R04621; MetaNetX MNXR126238.
- Dihydroneopterin <=> 6-hydroxymethyl dihydropterin + Glycolaldehyde in the cytosol. Dihydroneopterin aldolase reversible (EC 4.1.2.25), encoded by k141_16_84. Rhea 10540, 10541; KEGG R03504; MetaNetX MNXR125603.
- 6-hydroxymethyl dihydropterin + ATP => 6-hydroxymethyl-dihydropterin pyrophosphate + AMP + H+ in the cytosol. 6-hydroxymethyl-dihydropterin pyrophosphokinase (EC 2.7.6.3), encoded by k141_16_84 or k141_16_85. Rhea 11412, 11413; KEGG R03503; MetaNetX MNXR100694.
- ATP + GTP => AMP + Guanosine 3'-diphosphate 5'-triphosphate + H+ in the cytosol. GTP diphosphokinase (EC 2.7.6.5), encoded by k141_34_43 or k141_59_14. Rhea 22088, 22089; KEGG R00429; MetaNetX MNXR100457.
- Guanosine 3'-diphosphate 5'-triphosphate + H2O => GTP + Diphosphate in the cytosol. Guanosine 3'-diphosphate 5'-triphosphate 3'-diphosphatase (EC 3.1.7.2), encoded by k141_59_14. Rhea 33055, 33056; MetaNetX MNXR100094.
- Guanosine 3'-diphosphate 5'-triphosphate + H2O => H+ + Phosphate + Guanosine 3',5'-bis(diphosphate) in the cytosol. Guanosine-5'-triphosphate,3'-diphosphate diphosphatase (EC 3.6.1.11, 3.6.1.40), encoded by k141_16_20 or k141_63_154. Rhea 13073, 13074; KEGG R03409; MetaNetX MNXR100099.
- 4-Methyl-5-(2-hydroxyethyl)-thiazole + ATP => 4-Methyl-5-(2-phosphoethyl)-thiazole + ADP + H+ in the cytosol. Hydroxyethylthiazole kinase (EC 2.7.1.50), encoded by k141_44_71. Rhea 24212, 24213; KEGG R04448; MetaNetX MNXR100611.
- 4-Amino-5-hydroxymethyl-2-methylpyrimidine + ATP => 4-Amino-2-methyl-5-phosphomethylpyrimidine + ADP + H+ in the cytosol. Hydroxymethylpyrimidine kinase (ATP) (EC 2.7.1.49), encoded by k141_44_68. MetaNetX MNXR143164.
- Lipoyl-AMP => AMP + Lipoate (protein bound) in the cytosol. Lipoyl-adenylate protein ligase, encoded by k141_19_12. MetaNetX MNXR101080.
- ATP + L-Threonine => ADP + H+ + L-Threonine O-3-phosphate in the cytosol. L threonine kinase (EC 2.7.1.177), encoded by k141_58_69 or k141_83_7. Rhea 33707, 33708; KEGG R06531; MetaNetX MNXR101251.
- H2O + NAD+ => AMP + 2 H+ + NMN in the cytosol. NAD diphosphatase (EC 3.6.1.22, 3.6.1.9), encoded by k141_19_7 or k141_44_8. Rhea 11800, 11801; KEGG R00103; MetaNetX MNXR101861.
- ATP + H+ + NMN => NAD+ + Diphosphate in the cytosol. Nicotinamide-nucleotide adenylyltransferase (EC 2.7.7.1, 2.7.7.18), encoded by k141_63_142. Rhea 21360, 21361; KEGG R00137; MetaNetX MNXR95841.
- ATP + NAD+ => ADP + H+ + NADP+ in the cytosol. NAD kinase (EC 2.7.1.23), encoded by k141_63_130. Rhea 18629, 18630; KEGG R00104; MetaNetX MNXR101882.
- ATP + Deamino-NAD+ + Ammonium => AMP + H+ + NAD+ + Diphosphate in the cytosol. NAD synthase (nh3) (EC 6.3.1.5, 6.3.5.1), encoded by k141_47_11. Rhea 21188, 21189; KEGG R00189; MetaNetX MNXR101897.
- ATP + H2O + Nicotinate + 5-Phospho-alpha-D-ribose 1-diphosphate => ADP + Nicotinate D-ribonucleotide + Phosphate + Diphosphate in the cytosol. Nicotinic acid mononucleotide pyrophosphorylase (EC 6.3.4.21), encoded by k141_41_167. Rhea 36163, 36164; KEGG R01724; MetaNetX MNXR101909.
- O-Succinylbenzoyl-CoA => CoA + 1,4-Dihydroxy-2-naphthoate in the cytosol. Naphthoate synthase (EC 4.1.3.36), no gene assigned. Rhea 15525, 15526; KEGG R04150; MetaNetX MNXR102012.
- Dihydroxyacetone phosphate + L-Glutamine + D-Ribulose 5-phosphate => L-Glutamate + 3 H2O + H+ + Phosphate + Pyridoxal 5'-phosphate in the cytosol. PDBL_3, encoded by k141_63_31 and k141_63_32.
- Dihydroxyacetone phosphate + L-Glutamine + Alpha-D-Ribose 5-phosphate => L-Glutamate + 3 H2O + H+ + Phosphate + Pyridoxal 5'-phosphate in the cytosol. PDBL_4, encoded by k141_63_31 and k141_63_32.
- N-((R)-4-Phosphopantothenoyl)-L-cysteine + H+ => CO2 + Pantetheine 4'-phosphate in the cytosol. Phosphopantothenoylcysteine decarboxylase (EC 4.1.1.36), no gene assigned. Rhea 16793, 16794; KEGG R03269; MetaNetX MNXR103098.
- ATP + H+ + Pantetheine 4'-phosphate => Dephospho-CoA + Diphosphate in the cytosol. Pantetheine-phosphate adenylyltransferase (EC 2.7.7.3), encoded by k141_41_162 or k141_63_182. Rhea 19801, 19802; KEGG R03035; MetaNetX MNXR95892.
- ATP + Dephospho-CoA => ADP + CoA + H+ in the cytosol. Dephospho-CoA kinase (EC 2.7.1.24), encoded by k141_63_182. Rhea 18245, 18246; KEGG R00130; MetaNetX MNXR97762.
- ATP + Pyridoxine => ADP + H+ + Pyridoxine 5'-phosphate in the cytosol. Pyridoxine kinase (EC 2.7.1.35), encoded by k141_47_31. Rhea 25108, 25109; KEGG R01909; MetaNetX MNXR103362.
- O2 + Pyridoxine 5'-phosphate => Hydrogen peroxide + Pyridoxal 5'-phosphate in the cytosol. Pyridoxine 5'-phosphate oxidase (EC 1.4.3.5), no gene assigned. Rhea 15149, 15150; KEGG R00278; MetaNetX MNXR102438.
- ATP + Riboflavin C17H20N4O6 => ADP + FMN C17H19N4O9P + H+ in the cytosol. Riboflavin kinase (EC 2.7.1.26), encoded by k141_2_10. Rhea 14357, 14358; KEGG R00549; MetaNetX MNXR103429.
- ATP + FMN C17H19N4O9P + H+ => FAD + Diphosphate in the cytosol. FMN adenylyltransferase (EC 2.7.7.2), encoded by k141_2_10. Rhea 17237, 17238; KEGG R00161; MetaNetX MNXR95501.
- FMN C17H19N4O9P + H+ + NADH => Reduced FMN + NAD+ in the cytosol. FMN reductase (EC 1.5.1.-, 1.5.1.36, 1.5.1.39, 1.5.1.41, 1.5.1.42), no gene assigned. Rhea 21620, 21621; KEGG R05705; MetaNetX MNXR99607.
- Reduced FMN + NADH + O2 <=> H+ + Barbiturate + 5,6-Dimethylbenzimidazole + D-Erythrose 4-phosphate + H2O + NAD+ in the cytosol. MNXR18583, no gene assigned.
- D-Erythrose 4-phosphate + H2O + NAD+ <=> 4-Phospho-D-erythronate + 2 H+ + NADH in the cytosol. Erythrose 4-phosphate dehydrogenase (EC 1.2.1.72), encoded by k141_34_86. Rhea 12056, 12057; KEGG R01825; MetaNetX MNXR97842.
- 4-Phospho-D-erythronate + NAD+ <=> H+ + NADH + 2-Oxo-3-hydroxy-4-phosphobutanoate in the cytosol. Erythronate 4-phosphate (4per) dehydrogenase (EC 1.1.1.290), encoded by k141_13_22. Rhea 18829, 18830; KEGG R04210; MetaNetX MNXR102495.
- S-Adenosyl-L-methionine + NADPH + L-Tyrosine => P-Cresol + 5'-Deoxyadenosine + Dehydroglycine + H+ + L-Methionine + NADP+ in the cytosol. Tyrosine lyase (EC 4.1.99.19), encoded by k141_63_117. Rhea 26361, 26362; MetaNetX MNXR104993.
- 5'-Deoxyadenosine + H2O => 5'-deoxyribose + Adenine in the cytosol. 5'-deoxyadenosine nuclosidase, encoded by k141_41_133. Rhea 29859, 29860; MetaNetX MNXR95069.
- 3-Methyl-2-oxobutanoate + H2O + 5,10-Methylenetetrahydrofolate => 2-Dehydropantoate + 5,6,7,8-Tetrahydrofolate in the cytosol. 3-methyl-2-oxobutanoate hydroxymethyltransferase (EC 2.1.2.11), no gene assigned. Rhea 11824, 11825; KEGG R01226; MetaNetX MNXR101702.
- 2-Dehydropantoate + H+ + NADPH => NADP+ + (R)-Pantoate in the cytosol. 2-dehydropantoate 2-reductase (EC 1.1.1.169), encoded by k141_82_57 or k141_82_58. Rhea 16233, 16234; KEGG R02472; MetaNetX MNXR97779.
- Beta-Alanine + ATP + (R)-Pantoate => AMP + H+ + (R)-Pantothenate + Diphosphate in the cytosol. Pantothenate synthase (EC 6.3.2.1), encoded by k141_27_27. Rhea 10912, 10913; KEGG R02473; MetaNetX MNXR102345.
- ATP + (R)-Pantothenate => D-4'-Phosphopantothenate + ADP + H+ in the cytosol. Pantothenate kinase (EC 2.7.1.33), encoded by k141_63_13. Rhea 16373, 16374; KEGG R03018; MetaNetX MNXR103050.

Genes: k141_63_138, k141_41_133, k141_58_68, k141_40_34, k141_63_139, k141_44_70, k141_34_73, k141_58_3, k141_16_104, k141_16_105, k141_16_85, k141_34_96, k141_16_116, k141_16_84, k141_59_27, k141_34_88, k141_63_181, k141_41_51, k141_63_22, k141_71_1, k141_58_85, k141_63_182, k141_82_57, k141_82_58, k141_44_53, k141_63_44, k141_13_2, k141_16_53, k141_34_86, k141_2_10, k141_82_75, k141_58_42, k141_34_43, k141_59_14, k141_82_2, k141_44_57, k141_2_3, k141_16_86, k141_16_20, k141_63_154, k141_44_71, k141_44_68, k141_19_12, k141_58_69, k141_83_7, k141_44_54, k141_63_176, k141_41_127, k141_19_7, k141_44_8, k141_63_130, k141_47_11, k141_41_167, k141_63_142, k141_34_72, k141_27_27, k141_63_31, k141_63_32, k141_13_22, k141_47_31, k141_63_13, k141_41_162, k141_34_74, k141_6_36, k141_34_71, k141_63_117, k141_63_118